Peptidoglycan biosynthesis in Limosilactobacillus fermentum
Subsystem of Lactobacillus fermentum strain RI-508 (Tjmoutinho/Lactobacillus), a genome-scale metabolic model of Limosilactobacillus fermentum. It holds 7 reactions and 5 genes.
The model file names no subsystems; reactions are grouped by the subsystem or pathway that their identifiers have in BiGG, VMH, KEGG or MetaCyc, so a group may be only a fragment of its pathway.

1. UDP-N-acetylmuramoyl-L-alanyl-D-glutamate:L-lysine gamma-ligase (ADP-forming) (rxn02009_c), EC 6.3.2.7
   ATP + L-Lysine + UDP-N-acetylmuramoyl-L-alanyl-D-glutamate ⇌ ADP + Phosphate + H+ + UDP-N-acetylmuramoyl-L-alanyl-D-glutamyl-L-lysine  (cytosol)
   Genes: 1613_._128_._peg_._873

2. Undecaprenyl-diphosphate phosphohydrolase (rxn03901_c), EC 3.6.1.27
   H2O + Bactoprenyl diphosphate → Phosphate + 2 H+ + Undecaprenylphosphate  (cytosol)
   Genes: 1613_._128_._peg_._1308

3. UDPMurAc(oyl-L-Ala-D-gamma-Glu-L-Lys-D-Ala-D-Ala):undecaprenyl-phosphate phospho-N-acetylmuramoyl-pentapeptide-transferase (rxn03903_c), EC 2.7.8.13
   Undecaprenylphosphate + UDPMurAc(oyl-L-Ala-D-gamma-Glu-L-Lys-D-Ala-D-Ala) ⇌ UMP + MurAc(oyl-L-Ala-D-gamma-Glu-L-Lys-D-Ala-D-Ala)-diphospho- undecaprenol  (cytosol)
   Genes: 1613_._128_._peg_._797

4. UDP-N-acetylmuramoyl-L-alanyl-gamma-D-glutamyl-meso-2,6-diaminopimeloyl-D-alanyl-D-alanine:undecaprenyl-phosphate phospho-N-acetylmuramoyl-pentapeptide-transferase (rxn03904_c), EC 2.7.8.13
   Undecaprenylphosphate + UDP-N-acetylmuramoyl-L-alanyl-D-glutamyl-6-carboxy-L-lysyl-D-alanyl- D-alanine ⇌ UMP + Undecaprenyl-diphospho-N-acetylmuramoyl-L-alanyl-D-glutamyl-meso-2-6-diaminopimeloyl-D-alanyl-D-alanine  (cytosol)
   Genes: 1613_._128_._peg_._797

5. UDP-N-acetyl-D-glucosamine:undecaprenyl-diphospho-N-acetylmuramoyl-L-alanyl-gamma-D-glutamyl-meso-2,6-diaminopimeloyl-D-alanyl-D-alanine 4-beta-N-acetylglucosaminlytransferase (rxn03408_c), EC 2.4.1.227
   UDP-N-acetylglucosamine + Undecaprenyl-diphospho-N-acetylmuramoyl-L-alanyl-D-glutamyl-meso-2-6-diaminopimeloyl-D-alanyl-D-alanine ⇌ UDP + Undecaprenyl-diphospho-N-acetylmuramoyl--N-acetylglucosamine-L-ala-D-glu-meso-2-6-diaminopimeloyl-D-ala-D-ala  (cytosol)
   Genes: 1613_._128_._peg_._795

6. UDP-N-acetyl-D-glucosamine:N-acetyl-alpha-D-muramyl(oyl-L-Ala-gamma-D-Glu-L-Lys-D-Ala-D-Ala)-diphosphoundecaprenol 4-beta-N-acetylglucosaminlytransferase (rxn03933_c), EC 2.4.1.227
   UDP-N-acetylglucosamine + MurAc(oyl-L-Ala-D-gamma-Glu-L-Lys-D-Ala-D-Ala)-diphospho- undecaprenol ⇌ UDP + Undecaprenyl-diphospho-N-acetylmuramoyl-(N-acetylglucosamine)-L-alanyl-gamma-D-glutamyl-L-lysyl-D-alanyl-D-alanine  (cytosol)
   Genes: 1613_._128_._peg_._795

7. Undecaprenyl-diphospho-N-acetylmuramoyl-(N-acetylglucosamine)-L-alanyl-gamma-D-glutamyl-L-lysyl-D-alanyl-D-alanine:ammonia ligase (ADP-forming) (rxn03407_c), EC 6.3.5.-
   ATP + NH3 + Undecaprenyl-diphospho-N-acetylmuramoyl-(N-acetylglucosamine)-L-alanyl-gamma-D-glutamyl-L-lysyl-D-alanyl-D-alanine → ADP + Phosphate + H+ + Undecaprenyl-diphospho-N-acetylmuramoyl-(N-acetylglucosamine)-L-alanyl-D-isoglutaminyl-L-lysyl-D-alanyl-D-alanine  (cytosol)
   Genes: 1613_._128_._peg_._866

Genes: 1613_._128_._peg_._795, 1613_._128_._peg_._797, 1613_._128_._peg_._873, 1613_._128_._peg_._866, 1613_._128_._peg_._1308